One subsystem of esiliculosus (AuReMe/aureme_docker), a genome-scale metabolic model of an organism or community that the file does not name: 6 reactions and 11 genes.
The model file names no subsystems; reactions are grouped by the subsystem or pathway that their identifiers have in BiGG, VMH, KEGG or MetaCyc, so a group may be only a fragment of its pathway.

1. 4-hydroxy-tetrahydrodipicolinate synthase
   L-aspartate-semialdehyde + pyruvate -> H+ + H2O + (2S,4S)-4-hydroxy-2,3,4,5-tetrahydrodipicolinate  (cytosol)
   Genes: Ec-16_004280

2. 4-hydroxy-tetrahydrodipicolinate reductase
   H+ + NADPH + (2S,4S)-4-hydroxy-2,3,4,5-tetrahydrodipicolinate -> (S)-2,3,4,5-tetrahydrodipicolinate + H2O + NADP+  (cytosol)
   Genes: Ec-15_000750

3. LL-2,6-Diaminoheptanedioate 2-epimerase
   L,L-diaminopimelate <-> meso-diaminopimelate  (cytosol)
   Genes: Ec-06_009100

4. meso-2,6-Diaminoheptanedioate carboxy-lyase
   H+ + meso-diaminopimelate -> CO2 + L-lysine  (cytosol)
   Genes: Ec-09_002360 or Ec-09_002410 or Ec-01_000060 or Ec-09_002420

5. L-Aspartate-4-semialdehyde:NADP+ oxidoreductase (phosphorylating)
   NADP+ + phosphate + L-aspartate-semialdehyde <-> H+ + NADPH + L-aspartyl-4-phosphate  (cytosol)
   Genes: Ec-01_007470

6. ATP:L-aspartate 4-phosphotransferase
   ATP + L-aspartate <-> L-aspartyl-4-phosphate + ADP  (cytosol)
   Genes: Ec-13_002530 or Ec-11_000830 or Ec-27_003730

Subsystem: L-lysine biosynthesis I